A KEGG organism pathway
Organism: Granulibacter bethesdensis CGDNIH1 (Prokaryotes > Bacteria > Alphaproteobacteria > Granulibacter)
Genes are placed on KEGG's reference pathway by orthology. The organism may not use every step.

[Genes]
* GbCGDNIH1_0315: Chaperone protein htpG [K04079]
* GbCGDNIH1_r00003: tRNA-Met [K14230]
* GbCGDNIH1_r00012: tRNA-Met [K14230]
* GbCGDNIH1_r00028: tRNA-Met [K14230]
* GbCGDNIH1_r00031: tRNA-Met [K14230]
* GbCGDNIH1_r00034: tRNA-Met [K14230]
* GbCGDNIH1_0022: Chaperone protein DNAK [K04043]
* GbCGDNIH1_2180: 60 kDa chaperonin GROEL [K04077; EC 5.6.1.7]

The pathway described above: Integrated stress response (ISR) signaling pathway - Granulibacter bethesdensis CGDNIH1
KEGG pathway gbe04156
Class: Cellular Processes > Cell growth and death
